One subsystem of model_Cauris2020 (icakin/Candidas), a genome-scale metabolic model of an organism or community that the file does not name: 326 reactions and 286 genes (part 3 of 3).

216. Chorismate + L-Glutamine => Anthranilate + Pyruvate + L-Glutamate, EC 4.1.3.27
   C00251_Chorismate + C00064_L-Glutamine → C00108_Anthranilate + C00022_Pyruvate + C00025_L-Glutamate  (cytoplasmic)
   Genes: CJI97_003979 or CJI97_000379
   KEGG R00986

217. 2 Pyruvate => CO2 + (S)-2-Acetolactate, EC 2.2.1.6
   2 C00022_Pyruvate → C06010_(S)-2-Acetolactate + C00011  (cytoplasmic)
   Genes: CJI97_002682
   KEGG R00226

218. (S)-2-Acetolactate <=> 3-Hydroxy-3-methyl-2-oxobutanoic acid, EC 5.4.99.3
   C06010_(S)-2-Acetolactate ⇌ C04181_3-Hydroxy-3-methyl-2-oxobutanoic acid  (cytoplasmic)
   KEGG R05071

219. L-Ornithine => Putrescine + CO2, EC 4.1.1.17
   C00077_L-Ornithine → C00134_Putrescine + C00011  (cytoplasmic)
   Genes: CJI97_005033
   KEGG R00670

220. L-Serine + Indoleglycerol phosphate => L-Tryptophan + D-Glyceraldehyde 3-phosphate + H2O, EC 4.2.1.20
   C00065_L-Serine + C03506_Indoleglycerol phosphate → C00078_L-Tryptophan + C00118_D-Glyceraldehyde 3-phosphate + C00001  (cytoplasmic)
   Genes: CJI97_003424 or CJI97_003425
   KEGG R02722

221. L-Serine => Pyruvate + Ammonia, EC 4.3.1.19
   C00065_L-Serine → C00014_Ammonia + C00022_Pyruvate  (cytoplasmic)
   Genes: CJI97_001292 or CJI97_003178
   KEGG R00220

222. 4,21-Dehydrocorynantheine aldehyde <=> 4,21-Dehydrogeissoschizine
   C11679_4,21-Dehydrocorynantheine aldehyde ⇌ C03677_4,21-Dehydrogeissoschizine  (cytoplasmic)
   KEGG R05824

223. S-Adenosyl-L-methionine + L-Homocysteine => S-Adenosyl-L-homocysteine + L-Methionine, EC 2.1.1.10
   C00155_L-Homocysteine + C00019_S-Adenosyl-L-methionine → C00021_S-Adenosyl-L-homocysteine + C00073_L-Methionine  (cytoplasmic)
   Genes: CJI97_000838 or CJI97_000822
   KEGG R00650

224. D-Ribulose 5-phosphate => L-3,4-Dihydroxybutan-2-one 4-phosphate + Formate, EC 4.1.99.12
   C00199_D-Ribulose 5-phosphate → C00058_Formate + C15556_L-3,4-Dihydroxybutan-2-one 4-phosphate  (cytoplasmic)
   Genes: CJI97_004105
   KEGG R07281

225. Aminofructose 6-phosphate + D-Ribose 5-phosphate <=> Iminoerythrose 4-phosphate + Sedoheptulose 7-phosphate, EC 2.2.1.1
   C12214_Aminofructose 6-phosphate + C00117_D-Ribose 5-phosphate ⇌ C05382_Sedoheptulose 7-phosphate + C12215_Iminoerythrose 4-phosphate  (cytoplasmic)
   Genes: CJI97_003688
   KEGG R06590

226. UDP-glucose + alpha-D-Glucose 6-phosphate <=> UDP + alpha,alpha'-Trehalose 6-phosphate, EC 2.4.1.15
   C00668_alpha-D-Glucose 6-phosphate + C00029_UDP-glucose ⇌ C00689_alpha,alpha'-Trehalose 6-phosphate + C00015_UDP  (cytoplasmic)
   Genes: CJI97_002534 or CJI97_000776 or CJI97_002357
   KEGG R02737

227. 5-O-(1-Carboxyvinyl)-3-phosphoshikimate => Chorismate + Orthophosphate, EC 4.2.3.5
   C01269_5-O-(1-Carboxyvinyl)-3-phosphoshikimate → C00251_Chorismate + C00009_Orthophosphate  (cytoplasmic)
   Genes: CJI97_000465
   KEGG R01714

228. Chorismate => 4-Hydroxybenzoate + Pyruvate, EC 4.1.3.40
   C00251_Chorismate → C00022_Pyruvate + C00156_4-Hydroxybenzoate  (cytoplasmic)
   KEGG R01302

229. all-trans-Octaprenyl diphosphate + 4-Hydroxybenzoate => 3-Octaprenyl-4-hydroxybenzoate + Diphosphate, EC 2.5.1.39
   C04146_all-trans-Octaprenyl diphosphate + C00156_4-Hydroxybenzoate → C00013_Diphosphate + C05809_3-Octaprenyl-4-hydroxybenzoate  (cytoplasmic)
   Genes: CJI97_004185
   KEGG R05615

230. Chorismate => Prephenate, EC 5.4.99.5
   C00251_Chorismate → C00254_Prephenate  (cytoplasmic)
   Genes: CJI97_003913
   KEGG R01715

231. 2-Octaprenyl-6-methoxy-1,4-benzoquinone + S-Adenosyl-L-methionine => 2-Octaprenyl-3-methyl-6-methoxy-1,4-benzoquinone + S-Adenosyl-L-homocysteine, EC 2.1.1.201
   C00019_S-Adenosyl-L-methionine + C05813_2-Octaprenyl-6-methoxy-1,4-benzoquinone → C05814_2-Octaprenyl-3-methyl-6-methoxy-1,4-benzoquinone + C00021_S-Adenosyl-L-homocysteine  (cytoplasmic)
   Genes: CJI97_003704 or CJI97_004483
   KEGG R04990

232. 7-O-Acetylsalutaridinol <=> Thebaine + Acetate, EC 4.2.99.24
   C05322_7-O-Acetylsalutaridinol ⇌ C06173_Thebaine + C00033_Acetate  (cytoplasmic)
   KEGG R04769

233. (2S)-2-Isopropyl-3-oxosuccinate => 4-Methyl-2-oxopentanoate + CO2, EC 1.1.1.85
   C04236_(2S)-2-Isopropyl-3-oxosuccinate → C00233_4-Methyl-2-oxopentanoate + C00011  (cytoplasmic)
   Genes: CJI97_000230
   KEGG R01652

234. L-Threonine => Glycine + Acetaldehyde, EC 4.1.2.48, 4.1.2.5
   C00188_L-Threonine → C00037_Glycine + C00084_Acetaldehyde  (cytoplasmic)
   Genes: CJI97_004678 or CJI97_002152
   KEGG R00751

235. ATP + 5-Phosphoribosylamine + Glycine => ADP + Orthophosphate + 5'-Phosphoribosylglycinamide, EC 6.3.4.13
   C00037_Glycine + C00002_ATP + C03090_5-Phosphoribosylamine → C00008_ADP + C03838_5'-Phosphoribosylglycinamide + C00009_Orthophosphate  (cytoplasmic)
   Genes: CJI97_001704
   KEGG R04144

236. L-Threonine => 2-Oxobutanoate + Ammonia, EC 4.3.1.19
   C00188_L-Threonine → C00014_Ammonia + C00109_2-Oxobutanoate  (cytoplasmic)
   Genes: CJI97_001292 or CJI97_003178
   KEGG R00996

237. ATP + Shikimate => ADP + Shikimate 3-phosphate, EC 2.7.1.71
   C00002_ATP + C00493_Shikimate → C00008_ADP + C03175_Shikimate 3-phosphate  (cytoplasmic)
   Genes: CJI97_002234
   KEGG R02412

238. ATP + FMN => Diphosphate + FAD, EC 2.7.7.2
   C00002_ATP + C00061_FMN → C00016_FAD + C00013_Diphosphate  (cytoplasmic)
   Genes: CJI97_002988
   KEGG R00161

239. OPC8-CoA + FAD <=> trans-2-Enoyl-OPC8-CoA + FADH2, EC 1.3.3.6
   C16327_OPC8-CoA + C00016_FAD ⇌ C16328_trans-2-Enoyl-OPC8-CoA + C01352_FADH2  (cytoplasmic)
   Genes: CJI97_002401 or CJI97_003701 or CJI97_002402
   KEGG R07888

240. OPC4-CoA + FAD <=> trans-2-Enoyl-OPC4-CoA + FADH2, EC 1.3.3.6
   C16335_OPC4-CoA + C00016_FAD ⇌ C16336_trans-2-Enoyl-OPC4-CoA + C01352_FADH2  (cytoplasmic)
   Genes: CJI97_002402 or CJI97_002401 or CJI97_003701
   KEGG R07896

241. OPC6-CoA + FAD <=> trans-2-Enoyl-OPC6-CoA + FADH2, EC 1.3.3.6
   C16331_OPC6-CoA + C00016_FAD ⇌ C01352_FADH2 + C16332_trans-2-Enoyl-OPC6-CoA  (cytoplasmic)
   Genes: CJI97_002401 or CJI97_002402 or CJI97_003701
   KEGG R07892

242. ATP + alpha-D-Glucose => ADP + alpha-D-Glucose 6-phosphate, EC 2.7.1.2, 2.7.1.1
   C00267_alpha-D-Glucose + C00002_ATP → C00008_ADP + C00668_alpha-D-Glucose 6-phosphate  (cytoplasmic)
   Genes: CJI97_005308 or CJI97_002111 or CJI97_003909
   KEGG R01786

243. ATP + (R)-5-Diphosphomevalonate => ADP + Orthophosphate + Isopentenyl diphosphate + CO2, EC 4.1.1.33
   C01143_(R)-5-Diphosphomevalonate + C00002_ATP → C00008_ADP + C00009_Orthophosphate + C00129_Isopentenyl diphosphate + C00011  (cytoplasmic)
   Genes: CJI97_001340
   KEGG R01121

244. Geranyl diphosphate + Isopentenyl diphosphate => Diphosphate + trans,trans-Farnesyl diphosphate, EC 2.5.1.10
   C00341_Geranyl diphosphate + C00129_Isopentenyl diphosphate → C00448_trans,trans-Farnesyl diphosphate + C00013_Diphosphate  (cytoplasmic)
   Genes: CJI97_003197 or CJI97_001757
   KEGG R02003

245. trans,trans-Farnesyl diphosphate + Isopentenyl diphosphate => Diphosphate + Geranylgeranyl diphosphate, EC 1.17.1.1
   C00448_trans,trans-Farnesyl diphosphate + C00129_Isopentenyl diphosphate → C00013_Diphosphate + C00353_Geranylgeranyl diphosphate  (cytoplasmic)
   Genes: CJI97_001757
   KEGG R02061

246. 2 trans,trans-Farnesyl diphosphate => Diphosphate + Presqualene diphosphate, EC 2.5.1.96, 2.5.1.21
   2 C00448_trans,trans-Farnesyl diphosphate → C03428_Presqualene diphosphate + C00013_Diphosphate  (cytoplasmic)
   Genes: CJI97_004865
   KEGG R00702

247. Dimethylallyl diphosphate + Isopentenyl diphosphate => Diphosphate + Geranyl diphosphate, EC 2.5.1.1
   C00235_Dimethylallyl diphosphate + C00129_Isopentenyl diphosphate → C00341_Geranyl diphosphate + C00013_Diphosphate  (cytoplasmic)
   Genes: CJI97_003197 or CJI97_001757
   KEGG R01658

248. Isopentenyl diphosphate <=> Dimethylallyl diphosphate, EC 5.3.3.2
   C00129_Isopentenyl diphosphate ⇌ C00235_Dimethylallyl diphosphate  (cytoplasmic)
   Genes: CJI97_001183
   KEGG R01123

249. L-Serine => Pyruvate + Ammonia, EC 4.3.1.17
   C00065_L-Serine → C00014_Ammonia + C00022_Pyruvate  (peroxisome)
   Genes: CJI97_000048 or CJI97_003118
   KEGG R00220

250. Isocitrate <=> H2O + cis-Aconitate
   C00311_Isocitrate ⇌ C00001 + C00417_cis-Aconitate  (peroxisome)
   KEGG R01900

251. H2O + Acetyl-CoA + Oxaloacetate => CoA + Citrate, EC 2.3.3.3, 2.3.3.1
   C00036_Oxaloacetate + C00001 + C00024_Acetyl-CoA → C00010_CoA + C00158_Citrate  (peroxisome)
   KEGG R00351

252. Citrate <=> H2O + cis-Aconitate, EC 4.2.1.3
   C00158_Citrate ⇌ C00001 + C00417_cis-Aconitate  (peroxisome)
   Genes: CJI97_002364
   KEGG R01325

253. H2O + Acetyl-CoA + Glyoxylate => CoA + (S)-Malate, EC 2.3.3.9
   C00048_Glyoxylate + C00001 + C00024_Acetyl-CoA → C00149_(S)-Malate + C00010_CoA  (peroxisome)
   Genes: CJI97_002993
   KEGG R00472

254. NAD+ + (S)-Malate <=> NADH + Oxaloacetate + H+, EC 1.1.1.37
   C00003_NAD+ + C00149_(S)-Malate ⇌ C00036_Oxaloacetate + C00004_NADH + C00080_H+  (peroxisome)
   Genes: CJI97_003540 or CJI97_000765 or CJI97_000695
   KEGG R00342

255. D-Glycerate + NADP+ <=> Hydroxypyruvate + NADPH + H+, EC 1.1.1.81, 1.1.1.79
   C00006_NADP+ + C00258_D-Glycerate ⇌ C00005_NADPH + C00080_H+ + C00168_Hydroxypyruvate  (peroxisome)
   Genes: CJI97_005267 or CJI97_005267
   KEGG R01392

256. D-Mannose 6-phosphate <=> D-Mannose 1-phosphate, EC 5.4.2.8
   C00275_D-Mannose 6-phosphate ⇌ C00636_D-Mannose 1-phosphate  (cytoplasmic)
   Genes: CJI97_002654
   KEGG R01818

257. O-Acetyl-L-serine + Hydrogen sulfide => L-Cysteine + Acetate, EC 2.5.1.65, 2.5.1.47
   C00283_Hydrogen sulfide + C00979_O-Acetyl-L-serine → C00097_L-Cysteine + C00033_Acetate  (cytoplasmic)
   Genes: CJI97_004588 or CJI97_005511 or CJI97_003587 or CJI97_004834
   KEGG R00897

258. O-Succinyl-L-homoserine + L-Cysteine <=> L-Cystathionine + Succinate, EC 2.5.1.48
   C00097_L-Cysteine + C01118_O-Succinyl-L-homoserine ⇌ C00042_Succinate + C02291_L-Cystathionine  (cytoplasmic)
   Genes: CJI97_003300
   KEGG R03260

259. (1R,10aS)-1,4,10,10a-Tetrahydrophenazine-1-carboxylate <=> (1R)-1,4,5,10-Tetrahydrophenazine-1-carboxylate
   C21411_(1R,10aS)-1,4,10,10a-Tetrahydrophenazine-1-carboxylate ⇌ C21413_(1R)-1,4,5,10-Tetrahydrophenazine-1-carboxylate  (cytoplasmic)
   KEGG R11571

260. OPC4-CoA + FAD <=> trans-2-Enoyl-OPC4-CoA + FADH2, EC 1.3.3.6
   C00016_FAD + C16335_OPC4-CoA ⇌ C16336_trans-2-Enoyl-OPC4-CoA + C01352_FADH2  (peroxisome)
   Genes: CJI97_002402 or CJI97_002401 or CJI97_003701
   KEGG R07896

261. OPC6-CoA + FAD <=> trans-2-Enoyl-OPC6-CoA + FADH2, EC 1.3.3.6
   C00016_FAD + C16331_OPC6-CoA ⇌ C16332_trans-2-Enoyl-OPC6-CoA + C01352_FADH2  (peroxisome)
   Genes: CJI97_002401 or CJI97_003701 or CJI97_002402
   KEGG R07892

262. OPC8-CoA + FAD <=> trans-2-Enoyl-OPC8-CoA + FADH2, EC 1.3.3.6
   C16327_OPC8-CoA + C00016_FAD ⇌ C01352_FADH2 + C16328_trans-2-Enoyl-OPC8-CoA  (peroxisome)
   Genes: CJI97_002402 or CJI97_003701 or CJI97_002401
   KEGG R07888

263. ATP + AMP <=> 2 ADP, EC 2.7.4.3
   C00002_ATP + C00020_AMP ⇌ 2 C00008_ADP  (mitochondria)
   Genes: CJI97_005581 or CJI97_001260 or CJI97_001259 or CJI97_004216
   KEGG R00127

264. ATP + Succinate + CoA <=> ADP + Orthophosphate + Succinyl-CoA, EC 6.2.1.5
   C00002_ATP + C00010_CoA + C00042_Succinate ⇌ C00008_ADP + C00091_Succinyl-CoA + C00009_Orthophosphate  (mitochondria)
   Genes: CJI97_005212 or CJI97_000652
   KEGG R00405

265. Succinyl-CoA + Glycine => 5-Aminolevulinate + CoA + CO2, EC 2.3.1.37
   C00037_Glycine + C00091_Succinyl-CoA → C00011 + C00430_5-Aminolevulinate + C00010_CoA  (mitochondria)
   Genes: CJI97_002548
   KEGG R00830

266. Pyruvate + CoA + NAD+ => Acetyl-CoA + CO2 + NADH + H+, EC 1.2.4.1, 2.3.1.12, 1.8.1.4
   C00003_NAD+ + C00010_CoA + C00022_Pyruvate → C00011 + C00080_H+ + C00004_NADH + C00024_Acetyl-CoA  (mitochondria)
   Genes: CJI97_004715 or CJI97_000995 or CJI97_000469 or CJI97_005290 or CJI97_003857
   KEGG R00209

267. Ethanol + NAD+ <=> Acetaldehyde + NADH + H+, EC 1.1.1.1
   C00469_Ethanol + C00003_NAD+ ⇌ C00080_H+ + C00084_Acetaldehyde + C00004_NADH  (mitochondria)
   Genes: CJI97_001539 or CJI97_001435 or CJI97_002824 or CJI97_004852 or CJI97_004394 or CJI97_003636 or CJI97_003687
   KEGG R00754

268. NAD+ + (S)-Malate <=> NADH + Oxaloacetate + H+, EC 1.1.1.37
   C00149_(S)-Malate + C00003_NAD+ ⇌ C00080_H+ + C00036_Oxaloacetate + C00004_NADH  (mitochondria)
   Genes: CJI97_003540 or CJI97_000765 or CJI97_000695
   KEGG R00342

269. NADH + H+ + Glycerone phosphate => NAD+ + sn-Glycerol 3-phosphate, EC 1.1.1.8
   C00080_H+ + C00004_NADH + C00111_Glycerone phosphate → C00003_NAD+ + C00093_sn-Glycerol 3-phosphate  (mitochondria)
   Genes: CJI97_003523 or CJI97_003759
   KEGG R00842

270. Acetaldehyde + NAD+ + H2O => Acetate + NADH + H+, EC 1.2.1.5, 1.2.1.3
   C00001 + C00003_NAD+ + C00084_Acetaldehyde → C00033_Acetate + C00080_H+ + C00004_NADH  (mitochondria)
   Genes: CJI97_004793 or CJI97_002153 or CJI97_003161 or CJI97_003239 or CJI97_001455 or CJI97_003276 or CJI97_001776 or CJI97_002791 or CJI97_001327
   KEGG R00710

271. Acetaldehyde + NADP+ + H2O <=> Acetate + NADPH + H+, EC 1.2.1.5
   C00001 + C00084_Acetaldehyde + C00006_NADP+ ⇌ C00005_NADPH + C00033_Acetate + C00080_H+  (mitochondria)
   Genes: CJI97_003276 or CJI97_001327
   KEGG R00711

272. Very-long-chain acyl-CoA + NADP+ <=> Very-long-chain trans-2,3-dehydroacyl-CoA + NADPH + H+, EC 1.3.1.93
   C20876_Very-long-chain acyl-CoA + C00006_NADP+ ⇌ C00005_NADPH + C00080_H+ + C20879_Very-long-chain trans-2,3-dehydroacyl-CoA  (mitochondria)
   Genes: CJI97_003042
   KEGG R10828

273. Isocitrate + NADP+ <=> Oxalosuccinate + NADPH + H+, EC 1.1.1.42
   C00311_Isocitrate + C00006_NADP+ ⇌ C00005_NADPH + C00080_H+ + C05379_Oxalosuccinate  (mitochondria)
   Genes: CJI97_000999 or CJI97_003252
   KEGG R01899

274. (R)-2,3-Dihydroxy-3-methylpentanoate + NADP+ <=> (R)-3-Hydroxy-3-methyl-2-oxopentanoate + NADPH + H+
   C06007_(R)-2,3-Dihydroxy-3-methylpentanoate + C00006_NADP+ ⇌ C00005_NADPH + C14463_(R)-3-Hydroxy-3-methyl-2-oxopentanoate + C00080_H+  (mitochondria)
   KEGG R05068

275. 3-nonaprenyl-4-hydroxybenzoate + H+ => 2-nonaprenylphosphate, EC 4.1.1.98
   C00005_NADPH + C00007_Oxygen + C03885_3-Nonaprenyl-4-hydroxybenzoate → C00001 + M8422_3,4-dihydroxy-5-all-trans-nonaprenylbenzoate + C00006_NADP+  (mitochondria)
   KEGG R08770

276. Citrate <=> H2O + cis-Aconitate, EC 4.2.1.3
   C00158_Citrate ⇌ C00001 + C00417_cis-Aconitate  (mitochondria)
   Genes: CJI97_002364
   KEGG R01325

277. 5,10-Methylenetetrahydrofolate + Glycine + H2O <=> Tetrahydrofolate + L-Serine, EC 2.1.2.1
   C00037_Glycine + C00001 + C00143_5,10-Methylenetetrahydrofolate ⇌ C00065_L-Serine + C00101_Tetrahydrofolate  (mitochondria)
   Genes: CJI97_005307 or CJI97_003863
   KEGG R00945

278. L-Serine => Pyruvate + Ammonia, EC 4.3.1.19
   C00065_L-Serine → C00022_Pyruvate + C00014_Ammonia  (mitochondria)
   Genes: CJI97_001292 or CJI97_003178
   KEGG R00220

279. Pyruvate + 2-Oxobutanoate <=> (S)-2-Aceto-2-hydroxybutanoate + CO2, EC 2.2.1.6
   C00109_2-Oxobutanoate + C00022_Pyruvate ⇌ C00011 + C06006_(S)-2-Aceto-2-hydroxybutanoate  (mitochondria)
   Genes: CJI97_002682
   KEGG R08648

280. Phosphatidylserine <=> Phosphatidylethanolamine + CO2, EC 4.1.1.65
   C02737_Phosphatidylserine ⇌ C00011 + C00350_Phosphatidylethanolamine  (mitochondria)
   Genes: CJI97_004358 or CJI97_003315
   KEGG R02055

281. (S)-2-Aceto-2-hydroxybutanoate <=> (R)-3-Hydroxy-3-methyl-2-oxopentanoate, EC 1.1.1.86
   C06006_(S)-2-Aceto-2-hydroxybutanoate ⇌ C14463_(R)-3-Hydroxy-3-methyl-2-oxopentanoate  (mitochondria)
   Genes: CJI97_003514
   KEGG R05069

282. Glycine + Tetrahydrofolate + NAD+ => 5,10-Methylenetetrahydrofolate + Ammonia + CO2 + NADH + H+, EC 1.4.4.2, 2.1.2.10, 1.8.1.4
   C00037_Glycine + C00003_NAD+ + C00101_Tetrahydrofolate → C00011 + C00080_H+ + C00143_5,10-Methylenetetrahydrofolate + C00014_Ammonia + C00004_NADH  (mitochondria)
   Genes: CJI97_003682 or CJI97_001533 or CJI97_000995
   KEGG R01221

283. ATP + Acetyl-CoA + H+ + HCO3- => Orthophosphate + ADP + Malonyl-CoA, EC 6.4.1.2
   C00002_ATP + C00080_H+ + C00288_HCO3- + C00024_Acetyl-CoA → C00008_ADP + C00083_Malonyl-CoA + C00009_Orthophosphate  (mitochondria)
   Genes: CJI97_005284 or CJI97_002001 or CJI97_001038
   KEGG R00742

284. (R)-Pantoate + NADP+ <=> 2-Dehydropantoate + NADPH + H+, EC 1.1.1.169
   C00522_(R)-Pantoate + C00006_NADP+ ⇌ C00005_NADPH + C00080_H+ + C00966_2-Dehydropantoate  (mitochondria)
   Genes: CJI97_003835
   KEGG R02472

285. (R)-2,3-Dihydroxy-3-methylbutanoate + NADP+ <=> 3-Hydroxy-3-methyl-2-oxobutanoic acid + NADPH + H+
   C04272_(R)-2,3-Dihydroxy-3-methylbutanoate + C00006_NADP+ ⇌ C00005_NADPH + C00080_H+ + C04181_3-Hydroxy-3-methyl-2-oxobutanoic acid  (mitochondria)
   KEGG R04440

286. 2-methoxy-6-(all-trans-nonaprenyl)phenol + Oxygen + NADPH => NADP+ + H2O + 2-Methoxy-6-all-trans-nonaprenyl-1,4-benzoquinone + H2O, EC 1.14.13.240
   C00005_NADPH + C00007_Oxygen + M8415_2-methoxy-6-(all-trans-nonaprenyl)phenol + C00080_H+ → C00001 + M8416_2-methoxy-6-all trans-nonaprenyl-1,4-benzoquinone + C00006_NADP+  (mitochondria)
   KEGG R12658

287. 2-Polyprenyl-6-methoxyphenol + Oxygen <=> 2-Polyprenyl-6-methoxy-1,4-benzoquinone + H2O
   C00007_Oxygen + C17552_2-Polyprenyl-6-methoxyphenol ⇌ C00001 + C17560_2-Polyprenyl-6-methoxy-1,4-benzoquinone  (mitochondria)
   KEGG R08773

288. H2O + 6-methoxy-3-methyl-2-all-trans-nonaprenyl-1,4-benzoquinone => 4 H+ + 3-Demethylubiquinone-9, EC 1.14.99.60
   M8417_6-methoxy-3-methyl-2-all-trans-nonaprenyl-1,4-benzoquinone + C00001 → C03226_3-Demethylubiquinone-9 + 4 C00080_H+  (mitochondria)
   Genes: CJI97_002254
   KEGG R12067

289. Protoporphyrin + Fe2+ <=> Heme + 2 H+, EC 4.99.1.1
   C02191_Protoporphyrin + C14818_Fe2+ ⇌ 2 C00080_H+ + C00032_Heme  (mitochondria)
   Genes: CJI97_001463
   KEGG R00310

290. S-Adenosyl-L-methionine + 3-(all-trans-nonaprenyl)benzene-1,2-diol--> S-Adenosyl-L-homocusteine + 2-methoxy-6-(all-trans-nonaprenyl)phenol, EC 2.1.1.222
   M8421_3-methoxy-4-hydroxy-5-all-trans-nonaprenylbenzoate + C00080_H+ → C00011 + M8415_2-methoxy-6-(all-trans-nonaprenyl)phenol  (mitochondria)
   Genes: CJI97_005452
   KEGG R08772

291. 3-demethylubiquinone-9 + S-Adenosyl-L-methionine => Ubiquinone-9 + S-Adenosyl-L-homocysteine, EC 2.1.1.64
   C03226_3-Demethylubiquinone-9 + C00019_S-Adenosyl-L-methionine → C00021_S-Adenosyl-L-homocysteine + C01967_Ubiquinone-9  (mitochondria)
   Genes: CJI97_005452
   KEGG R12657

292. 2-Octaprenyl-6-hydroxyphenol + S-Adenosyl-L-methionine <=> 2-Octaprenyl-6-methoxyphenol + S-Adenosyl-L-homocysteine, EC 2.1.1.222
   C00019_S-Adenosyl-L-methionine + C05811_2-Octaprenyl-6-hydroxyphenol ⇌ C00021_S-Adenosyl-L-homocysteine + C05812_2-Octaprenyl-6-methoxyphenol  (mitochondria)
   Genes: CJI97_005452
   KEGG R04988

293. Demethylmenaquinol + S-Adenosyl-L-methionine <=> Menaquinol + S-Adenosyl-L-homocysteine, EC 2.1.1.163
   C19847_Demethylmenaquinol + C00019_S-Adenosyl-L-methionine ⇌ C00021_S-Adenosyl-L-homocysteine + C05819_Menaquinol  (mitochondria)
   Genes: CJI97_003704
   KEGG R09736

294. 2-Polyprenyl-6-methoxy-1,4-benzoquinone + S-Adenosyl-L-methionine <=> 2-Polyprenyl-3-methyl-6-methoxy-1,4-benzoquinone + S-Adenosyl-L-homocysteine, EC 2.1.1.201
   M8416_2-methoxy-6-all trans-nonaprenyl-1,4-benzoquinone + C00019_S-Adenosyl-L-methionine ⇌ C00021_S-Adenosyl-L-homocysteine + M8417_6-methoxy-3-methyl-2-all-trans-nonaprenyl-1,4-benzoquinone  (mitochondria)
   Genes: CJI97_004483 or CJI97_003704
   KEGG R08774

295. Acetyl-CoA + 3-Methyl-2-oxobutanoic acid + H2O => alpha-Isopropylmalate + CoA, EC 2.3.3.13
   C00001 + C00141_3-Methyl-2-oxobutanoic acid + C00024_Acetyl-CoA → C02504_alpha-Isopropylmalate + C00010_CoA  (mitochondria)
   Genes: CJI97_001329
   KEGG R01213

296. 2-Oxoglutarate + CoA + NAD+ => Succinyl-CoA + CO2 + NADH + H+, EC 1.2.4.2, 1.8.1.4
   C00003_NAD+ + C00010_CoA + C00026_2-Oxoglutarate → C00011 + C00091_Succinyl-CoA + C00080_H+ + C00004_NADH  (mitochondria)
   Genes: CJI97_001908 or CJI97_000995
   KEGG R08549

297. H2O + Acetyl-CoA + Oxaloacetate => CoA + Citrate, EC 2.3.3.16, 2.3.3.3, 2.3.3.1
   C00001 + C00036_Oxaloacetate + C00024_Acetyl-CoA → C00158_Citrate + C00010_CoA  (mitochondria)
   Genes: CJI97_002705
   KEGG R00351

298. Isocitrate <=> H2O + cis-Aconitate, EC 2.7.1.53
   C00311_Isocitrate ⇌ C00001 + C00417_cis-Aconitate  (mitochondria)
   KEGG R01900

299. S-Adenosyl-L-methionine + 2-Methoxy-6-all-trans-nonaprenyl-1,4-benzoquinol => S-Adenosyl-L-homocysteine + 6-Methoxy-3-methyl-2-all-trans-nonaprenyl-1,4-benzoquinol, EC 2.1.1.201
   M8416_2-methoxy-6-all trans-nonaprenyl-1,4-benzoquinone + C00019_S-Adenosyl-L-methionine → C00021_S-Adenosyl-L-homocysteine + C19859_6-Methoxy-3-methyl-2-all-trans-polyprenyl-1,4-benzoquinol  (mitochondria)
   Genes: CJI97_004483 or CJI97_003704

300. S-Adenosyl-L-methionine + 3,4-dihydroxy-5-all-trans-nonaprenylbenzoate => S-Adenosyl-L-homocysteine + 3-methoxy-4-hydroxy-5-all-trans-nonaprenylbenzoate, EC 2.1.1.114
   C00019_S-Adenosyl-L-methionine + M8422_3,4-dihydroxy-5-all-trans-nonaprenylbenzoate → C00021_S-Adenosyl-L-homocysteine + M8421_3-methoxy-4-hydroxy-5-all-trans-nonaprenylbenzoate  (mitochondria)
   Genes: CJI97_005452
   KEGG R08771

301. Oxalosuccinate => 2-Oxoglutarate + CO2, EC 1.1.1.42
   C05379_Oxalosuccinate → C00011 + C00026_2-Oxoglutarate  (mitochondria)
   Genes: CJI97_000999 or CJI97_003252
   KEGG R00268

302. L-Isoleucine + 2-Oxoglutarate <=> (S)-3-Methyl-2-oxopentanoic acid + L-Glutamate, EC 2.6.1.42
   C00407_L-Isoleucine + C00026_2-Oxoglutarate ⇌ C00671_(S)-3-Methyl-2-oxopentanoic acid + C00025_L-Glutamate  (mitochondria)
   Genes: CJI97_001997 or CJI97_002228
   KEGG R02199

303. N-(5'-Phospho-D-1'-ribulosylformimino)-5-amino-1-(5''-phospho-D-ribosyl)-4-imidazolecarboxamide + L-Glutamine => D-erythro-1-(Imidazol-4-yl)glycerol 3-phosphate + 1-(5'-Phosphoribosyl)-5-amino-4-imidazolecarboxamide + L-Glutamate, EC 4.3.2.10
   C04666_D-erythro-1-(Imidazol-4-yl)glycerol 3-phosphate + C00025_L-Glutamate + C04677_1-(5'-Phosphoribosyl)-5-amino-4-imidazolecarboxamide → C04916_N-(5'-Phospho-D-1'-ribulosylformimino)-5-amino-1-(5''-phospho-D-ribosyl)-4-imidazolecarboxamide + C00064_L-Glutamine  (mitochondria)
   Genes: CJI97_003946
   KEGG R04558

304. 2-Oxoglutarate + L-Valine <=> L-Glutamate + 3-Methyl-2-oxobutanoic acid, EC 2.6.1.6, 2.6.1.42
   C00026_2-Oxoglutarate + C00183_L-Valine ⇌ C00025_L-Glutamate + C00141_3-Methyl-2-oxobutanoic acid  (mitochondria)
   Genes: CJI97_002228 or CJI97_001997
   KEGG R01214

305. L-Aspartate + 2-Oxoglutarate <=> Oxaloacetate + L-Glutamate, EC 2.6.1.1
   C00049_L-Aspartate + C00026_2-Oxoglutarate ⇌ C00025_L-Glutamate + C00036_Oxaloacetate  (mitochondria)
   Genes: CJI97_002735 or CJI97_000767 or CJI97_002021 or CJI97_000460
   KEGG R00355

306. Isocitrate + NAD+ => 2-Oxoglutarate + CO2 + NADH + H+, EC 1.1.1.41
   C00003_NAD+ + C00311_Isocitrate → C00011 + C00080_H+ + C00026_2-Oxoglutarate + C00004_NADH  (mitochondria)
   Genes: CJI97_000756 or CJI97_004289 or CJI97_002825
   KEGG R00709

307. sn-Glycerol 3-phosphate + FAD <=> Glycerone phosphate + FADH2, EC 1.1.5.3
   C00016_FAD + C00093_sn-Glycerol 3-phosphate ⇌ C01352_FADH2 + C00111_Glycerone phosphate  (mitochondria)
   Genes: CJI97_002460
   KEGG R00848

308. 1,6,6-Trimethyl-2,7-dioxabicyclo[3.2.2]nonan-3-one <=> 4,5-Dihydro-5,5-dimethyl-4-(3-oxobutyl)furan-2(3H)-one
   C04718_1,6,6-Trimethyl-2,7-dioxabicyclo[3.2.2]nonan-3-one ⇌ C06066_4,5-Dihydro-5,5-dimethyl-4-(3-oxobutyl)furan-2(3H)-one  (cytoplasmic)
   KEGG R04578

309. 2-Phospho-D-glycerate <=> 3-Phospho-D-glycerate, EC 5.4.2.12, 5.4.2.11
   C00631_2-Phospho-D-glycerate ⇌ C00197_3-Phospho-D-glycerate  (cytoplasmic)
   Genes: CJI97_004438 or CJI97_003446
   KEGG R01518

310. all-trans-nonaprenyl diphosphate + 4-Hydroxybenzoate => 3-nonaprenyl-4-hydroxybenzoate + Diphosphate, EC 2.5.1.39
   C00156_4-Hydroxybenzoate + C04145_all-trans-Nonaprenyl diphosphate → C00013_Diphosphate + C03885_3-Nonaprenyl-4-hydroxybenzoate  (mitochondria)
   Genes: CJI97_004185
   KEGG R05000

311. Isocitrate => Succinate + Glyoxylate, EC 4.1.3.1
   C00311_Isocitrate → C00042_Succinate + C00048_Glyoxylate  (peroxisome)
   Genes: CJI97_003449
   KEGG R00479

312. Strictosidine aglycone <=> Dialdehyde
   C03309_Strictosidine aglycone ⇌ C11678_Dialdehyde  (cytoplasmic)
   KEGG R05844

313. L-Threonine => 2-Oxobutanoate + Ammonia, EC 4.3.1.19
   C00188_L-Threonine → C00109_2-Oxobutanoate + C00014_Ammonia  (mitochondria)
   Genes: CJI97_003178 or CJI97_001292
   KEGG R00996

314. (R)-2,3-Dihydroxy-3-methylpentanoate => (S)-3-Methyl-2-oxopentanoic acid + H2O, EC 4.2.1.9
   C06007_(R)-2,3-Dihydroxy-3-methylpentanoate → C00671_(S)-3-Methyl-2-oxopentanoic acid + C00001  (mitochondria)
   Genes: CJI97_000020
   KEGG R05070

315. 16-Epivellosimine <=> Vellosimine
   C11633_16-Epivellosimine ⇌ C11634_Vellosimine  (cytoplasmic)
   KEGG R05826

316. 2 Hydrogen peroxide => 2 H2O + Oxygen, EC 1.11.1.6, 1.11.1.21
   2 C00027_Hydrogen peroxide → C00007_Oxygen + 2 C00001  (peroxisome)
   Genes: CJI97_001841
   KEGG R00009

317. 2 5-Aminolevulinate => Porphobilinogen + 2 H2O, EC 4.2.1.24
   2 C00430_5-Aminolevulinate → C00931_Porphobilinogen + 2 C00001  (cytoplasmic)
   Genes: CJI97_004435
   KEGG R00036

318. D-erythro-1-(Imidazol-4-yl)glycerol 3-phosphate => 3-(Imidazol-4-yl)-2-oxopropyl phosphate + H2O, EC 4.2.1.19
   C04666_D-erythro-1-(Imidazol-4-yl)glycerol 3-phosphate → C01267_3-(Imidazol-4-yl)-2-oxopropyl phosphate + C00001  (cytoplasmic)
   Genes: CJI97_003017
   KEGG R03457

319. (R)-2,3-Dihydroxy-3-methylbutanoate => H2O + 3-Methyl-2-oxobutanoic acid, EC 4.2.1.9
   C04272_(R)-2,3-Dihydroxy-3-methylbutanoate → C00141_3-Methyl-2-oxobutanoic acid + C00001  (cytoplasmic)
   Genes: CJI97_000020
   KEGG R04441

320. 2-Polyprenyl-6-hydroxyphenol + S-Adenosyl-L-methionine => 2-Polyprenyl-6-methoxyphenol + S-Adenosyl-L-homocysteine, EC 2.1.1.222
   C17551_2-Polyprenyl-6-hydroxyphenol + C00019_S-Adenosyl-L-methionine → C00021_S-Adenosyl-L-homocysteine + C17552_2-Polyprenyl-6-methoxyphenol  (mitochondria)
   Genes: CJI97_005452
   KEGG R08769

321. 1-Acyl-sn-glycerol 3-phosphate + Acyl-CoA => Phosphatidate + CoA, EC 2.3.1.51
   C00040_Acyl-CoA + C00681_1-Acyl-sn-glycerol 3-phosphate → C00010_CoA + C00416_Phosphatidate  (mitochondria)
   Genes: CJI97_001464 or CJI97_004063
   KEGG R02241

322. CTP + Phosphatidate => Diphosphate + CDP-diacylglycerol, EC 2.7.7.41
   C00063_CTP + C00416_Phosphatidate → C00013_Diphosphate + C00269_CDP-diacylglycerol  (mitochondria)
   Genes: CJI97_003191 or CJI97_004756
   KEGG R01799

323. L-2-Aminoadipate 6-semialdehyde => (S)-2,3,4,5-Tetrahydropyridine-2-carboxylate + H2O, EC 1.2.1.31, 1.4.1.18
   C04076_L-2-Aminoadipate 6-semialdehyde → C00450_(S)-2,3,4,5-Tetrahydropyridine-2-carboxylate + C00001  (cytoplasmic)
   Genes: CJI97_003346
   KEGG R02317

324. 2 6,7-Dimethyl-8-(D-ribityl)lumazine => Riboflavin + 5-Amino-6-(1-D-ribitylamino)uracil, EC 2.5.1.9
   2 C04332_6,7-Dimethyl-8-(D-ribityl)lumazine → C00255_Riboflavin + C04732_5-Amino-6-(1-D-ribitylamino)uracil  (cytoplasmic)
   Genes: CJI97_001126
   KEGG R00066

325. (S)-2,3-Epoxysqualene => Lanosterol, EC 5.4.99.7
   C01054_(S)-2,3-Epoxysqualene → C01724_Lanosterol  (cytoplasmic)
   Genes: CJI97_005090
   KEGG R03199

326. Oxalosuccinate => 2-Oxoglutarate + CO2, EC 1.1.1.42
   C05379_Oxalosuccinate → C00026_2-Oxoglutarate + C00011  (cytoplasmic)
   Genes: CJI97_000999 or CJI97_003252
   KEGG R00268

Subsystem: Biosynthesis of secondary metabolites